One subsystem of Mada85 (Talon-Jost/SynCom), a genome-scale metabolic model of an organism or community that the file does not name: 3 reactions and 6 genes.

1. 3-oxoadipate:NAD+ oxidoreductase, EC 1.3.1.32
   H+ + NADH + Maleylacetate → NAD + 3-Oxoadipate  (cytosol)
   Genes: gnl_DSMZ_unitig_0_quiver_consensus_1029175_1030635 or gnl_DSMZ_unitig_0_quiver_consensus_1041506_1042924 or gnl_DSMZ_unitig_0_quiver_consensus_1611197_1609722 or gnl_DSMZ_unitig_0_quiver_consensus_2522823_2521333 or gnl_DSMZ_unitig_0_quiver_consensus_2972428_2973930 or gnl_DSMZ_unitig_0_quiver_consensus_3159363_3157924
   KEGG R02988; MetaNetX MNXR107871

2. 3-oxoadipate:NADP+ oxidoreductase, EC 1.3.1.32
   H+ + NADPH + Maleylacetate → NADP + 3-Oxoadipate  (cytosol)
   Genes: gnl_DSMZ_unitig_0_quiver_consensus_1029175_1030635 or gnl_DSMZ_unitig_0_quiver_consensus_1041506_1042924 or gnl_DSMZ_unitig_0_quiver_consensus_1611197_1609722 or gnl_DSMZ_unitig_0_quiver_consensus_2522823_2521333 or gnl_DSMZ_unitig_0_quiver_consensus_2972428_2973930 or gnl_DSMZ_unitig_0_quiver_consensus_3159363_3157924
   KEGG R02989; MetaNetX MNXR107872

3. maleylacetate reductase, EC 1.3.1.32
   H+ + NADH + 5-Methylmaleylacetate → NAD + 2-Methyl-3-oxoadipate  (cytosol)
   Genes: gnl_DSMZ_unitig_0_quiver_consensus_1029175_1030635 or gnl_DSMZ_unitig_0_quiver_consensus_1041506_1042924 or gnl_DSMZ_unitig_0_quiver_consensus_1611197_1609722 or gnl_DSMZ_unitig_0_quiver_consensus_2522823_2521333 or gnl_DSMZ_unitig_0_quiver_consensus_2972428_2973930 or gnl_DSMZ_unitig_0_quiver_consensus_3159363_3157924

Genes: gnl_DSMZ_unitig_0_quiver_consensus_1029175_1030635, gnl_DSMZ_unitig_0_quiver_consensus_1041506_1042924, gnl_DSMZ_unitig_0_quiver_consensus_1611197_1609722, gnl_DSMZ_unitig_0_quiver_consensus_2522823_2521333, gnl_DSMZ_unitig_0_quiver_consensus_2972428_2973930, gnl_DSMZ_unitig_0_quiver_consensus_3159363_3157924

Subsystem: gamma-resorcylate degradation I